# Histidine metabolism - Pseudoalteromonas sp. NC201
KEGG pathway psen00340
Organism: Pseudoalteromonas sp. NC201 (Prokaryotes > Bacteria > other Gammaproteobacteria > Pseudoalteromonas)
Genes are placed on KEGG's reference pathway by orthology. The organism may not use every step.
Class: Metabolism > Amino acid metabolism

Histidine biosynthesis, PRPP => histidine (module M00026, complete in this genome):
1. 5-Phospho-alpha-D-ribose 1-diphosphate <=> 1-(5-Phospho-D-ribosyl)-ATP. 1-(5-Phospho-D-ribosyl)-ATP + Diphosphate <=> ATP + 5-Phospho-alpha-D-ribose 1-diphosphate (R01071, EC 2.4.2.17). Catalysed by ATP phosphoribosyltransferase: hisG (PNC201_19305).
2. 1-(5-Phospho-D-ribosyl)-ATP => Phosphoribosyl-AMP. 1-(5-Phospho-D-ribosyl)-ATP + H2O <=> Phosphoribosyl-AMP + Diphosphate (R04035, EC 3.6.1.31). Catalysed by phosphoribosyl-AMP cyclohydrolase / phosphoribosyl-ATP pyrophosphohydrolase: hisE (PNC201_19340).
3. Phosphoribosyl-AMP => 5-(5-Phospho-D-ribosylaminoformimino)-1-(5-phosphoribosyl)-imidazole-4-carboxamide. Phosphoribosyl-AMP + H2O <=> 5-(5-Phospho-D-ribosylaminoformimino)-1-(5-phosphoribosyl)-imidazole-4-carboxamide (R04037, EC 3.5.4.19). Catalysed by phosphoribosyl-AMP cyclohydrolase / phosphoribosyl-ATP pyrophosphohydrolase: hisE.
4. 5-(5-Phospho-D-ribosylaminoformimino)-1-(5-phosphoribosyl)-imidazole-4-carboxamide <=> N-(5'-Phospho-D-1'-ribulosylformimino)-5-amino-1-(5''-phospho-D-ribosyl)-4-imidazolecarboxamide (R04640, EC 5.3.1.16). Catalysed by phosphoribosylformimino-5-aminoimidazole carboxamide ribotide isomerase: hisA (PNC201_19330).
5. N-(5'-Phospho-D-1'-ribulosylformimino)-5-amino-1-(5''-phospho-D-ribosyl)-4-imidazolecarboxamide => D-erythro-1-(Imidazol-4-yl)glycerol 3-phosphate. N-(5'-Phospho-D-1'-ribulosylformimino)-5-amino-1-(5''-phospho-D-ribosyl)-4-imidazolecarboxamide + L-Glutamine <=> D-erythro-1-(Imidazol-4-yl)glycerol 3-phosphate + 1-(5'-Phosphoribosyl)-5-amino-4-imidazolecarboxamide + L-Glutamate (R04558, EC 4.3.2.10). Catalysed by imidazole glycerol-phosphate synthase subunit HisF: hisF (PNC201_19335); imidazole glycerol-phosphate synthase subunit HisH: hisH (PNC201_19325).
6. D-erythro-1-(Imidazol-4-yl)glycerol 3-phosphate => 3-(Imidazol-4-yl)-2-oxopropyl phosphate. D-erythro-1-(Imidazol-4-yl)glycerol 3-phosphate <=> 3-(Imidazol-4-yl)-2-oxopropyl phosphate + H2O (R03457, EC 4.2.1.19). Catalysed by imidazoleglycerol-phosphate dehydratase / histidinol-phosphatase: hisB (PNC201_19320).
7. 3-(Imidazol-4-yl)-2-oxopropyl phosphate <=> L-Histidinol phosphate. L-Histidinol phosphate + 2-Oxoglutarate <=> 3-(Imidazol-4-yl)-2-oxopropyl phosphate + L-Glutamate (R03243, EC 2.6.1.9). Catalysed by histidinol-phosphate aminotransferase: hisC2 (PNC201_19315), hisC1 (PNC201_10900).
8. L-Histidinol phosphate => L-Histidinol. L-Histidinol phosphate + H2O <=> L-Histidinol + Orthophosphate (R03013, EC 3.1.3.15). Catalysed by imidazoleglycerol-phosphate dehydratase / histidinol-phosphatase: hisB.
9. L-Histidinol => L-Histidinal. L-Histidinol + NAD+ <=> L-Histidinal + NADH + H+ (R03012, EC 1.1.1.23). Catalysed by histidinol dehydrogenase: hisD (PNC201_19310).
10. L-Histidinal => L-Histidine. L-Histidinal + H2O + NAD+ <=> L-Histidine + NADH + H+ (R01163, EC 1.1.1.23). Catalysed by histidinol dehydrogenase: hisD.

Histidine degradation, histidine => N-formiminoglutamate => glutamate (module M00045, complete in this genome):
1. L-Histidine => Urocanate. L-Histidine <=> Urocanate + Ammonia (R01168, EC 4.3.1.3). Catalysed by histidine ammonia-lyase: hutH (PNC201_16290), cmdF (PNC201_05440).
2. Urocanate => 4-Imidazolone-5-propanoate. 4-Imidazolone-5-propanoate <=> Urocanate + H2O (R02914, EC 4.2.1.49). Catalysed by urocanate hydratase: hutU (PNC201_16285).
3. 4-Imidazolone-5-propanoate => N-Formimino-L-glutamate. 4-Imidazolone-5-propanoate + H2O <=> N-Formimino-L-glutamate (R02288, EC 3.5.2.7). Catalysed by imidazolonepropionase: hutI2 (PNC201_16275).
4. N-Formimino-L-glutamate => N-Formyl-L-glutamate. Reaction R02286. No gene is listed for this step.
5. N-Formyl-L-glutamate => L-Glutamate. Reaction R00525. No gene is listed for this step.
  Alternative to steps 4-5: N-Formimino-L-glutamate => L-Glutamate. N-Formimino-L-glutamate + H2O <=> L-Glutamate + Formamide (R02285, EC 3.5.3.8). Catalysed by formiminoglutamase: PNC201_16265.

Modules complete in this genome:
  Histidine biosynthesis, PRPP => histidine (M00026)
  Histidine degradation, histidine => N-formiminoglutamate => glutamate (M00045)
